Lactobacillus jensenii JV-V16 (Tjmoutinho/Lactobacillus): genome-scale metabolic model of Lactobacillus jensenii
File 525329.3.xml in the GitHub repository Tjmoutinho/Lactobacillus.

The model has 829 reactions, 896 metabolites and 369 genes. Metabolites by compartment: cytosol 808, extracellular 88.
The model file names no subsystems; reactions are grouped by the subsystem or pathway that their identifiers have in BiGG, VMH, KEGG or MetaCyc, so a group may be only a fragment of its pathway.

Subsystems (reactions, genes):
- Reactions with no subsystem: 236, 162
- Transport: 89, 50
- Exchange and demand reactions: 89, 0
- Purine metabolism: 37, 28
- Pyrimidine metabolism: 36, 25
- Glycolysis / Gluconeogenesis: 17, 18
- Porphyrin and chlorophyll metabolism: 16, 3
- Galactose metabolism: 14, 15
- Fatty acid elongation: 13, 2
- Amino sugar and nucleotide sugar metabolism: 12, 10
- Pentose phosphate pathway: 12, 13
- Pantothenate and CoA biosynthesis: 9, 4
- Terpenoid backbone biosynthesis: 9, 8
- Starch and sucrose metabolism: 8, 7
- Riboflavin metabolism: 8, 6
- Glycerophospholipid metabolism: 8, 6
- Pyruvate metabolism: 8, 8
- One carbon pool by folate: 8, 5
- Peptidoglycan biosynthesis: 7, 6
- Alanine, aspartate and glutamate metabolism: 7, 6
- Arginine and proline metabolism: 7, 5
- Fructose and mannose metabolism: 7, 7
- Pentose and glucuronate interconversions: 7, 7
- Ubiquinone and other terpenoid-quinone biosynthesis: 7, 1
- Nicotinate and nicotinamide metabolism: 7, 6
- Primary bile acid biosynthesis: 6, 2
- Cysteine and methionine metabolism: 6, 4
- Glycine, serine and threonine metabolism: 6, 8
- Anthocyanin biosynthesis: 6, 1
- Streptomycin biosynthesis: 5, 6
- Valine, leucine and isoleucine degradation: 5, 2
- Thiamine metabolism: 5, 4
- Atrazine degradation: 4, 3
- Retinol metabolism: 4, 4
- Propanoate metabolism: 4, 3
- Benzoate degradation: 3, 3
- Citrate cycle (TCA cycle): 3, 3
- alpha-Linolenic acid metabolism: 3, 1
- Fatty Acid Degradation: 3, 5
- Lysine biosynthesis: 3, 0
- Drug metabolism - cytochrome P450: 3, 3
- Glutathione metabolism: 3, 3
- D-Glutamine and D-glutamate metabolism: 3, 2
- Methane metabolism: 2, 4
- Vitamin B6 metabolism: 2, 1
- Ascorbate and aldarate metabolism: 2, 2
- Taurine and hypotaurine metabolism: 2, 2
- Phenylalanine metabolism: 2, 3
- Steroid biosynthesis: 2, 1
- Carbon fixation in photosynthetic organisms: 2, 2
- Histidine metabolism: 2, 2
- Phenylalanine, tyrosine and tryptophan biosynthesis: 2, 2
- Ether lipid metabolism: 2, 2
- Chloroalkane and chloroalkene degradation: 2, 3
- Naphthalene degradation: 2, 3
- D-Alanine metabolism: 2, 2
- Carotenoid biosynthesis: 2, 2
- Glycerolipid metabolism: 2, 4
- Tyrosine metabolism: 2, 4
- Folate biosynthesis: 2, 1
- Fatty acid biosynthesis: 2, 0
- (aminomethyl)phosphonate degradation: 1, 1
- beta-Alanine metabolism: 1, 1
- Phosphonate and phosphinate metabolism: 1, 1
- pyruvate fermentation to opines: 1, 1
- poly(ribitol phosphate) wall teichoic acid biosynthesis I (B. subtilis): 1, 1
- Sphingolipid metabolism: 1, 1
- fructan biosynthesis: 1, 1
- glycerol degradation I: 1, 1
- citrate lyase activation: 1, 1
- Clavulanic acid biosynthesis: 1, 1
- acetyl-CoA fermentation to butanoate II: 1, 1
- Synthesis and degradation of ketone bodies: 1, 1
- succinoglycan biosynthesis: 1, 1
- Lysine degradation: 1, 0
- Butanoate metabolism: 1, 2
- rubber biosynthesis: 1, 1
- Nitrogen metabolism: 1, 1
- sophoraflavanone G biosynthesis: 1, 2
- heterolactic fermentation: 1, 1
- ATP biosynthesis: 1, 5
- Lipopolysaccharide biosynthesis: 1, 1
- superpathway of methylglyoxal degradation: 1, 2
- aerobic respiration I (cytochrome c): 1, 1
- dibenzothiophene desulfurization: 1, 1
- Geraniol degradation: 1, 1
- Toluene degradation: 1, 1
- Cyanoamino acid metabolism: 1, 1
- Metabolism of xenobiotics by cytochrome P450: 1, 3
- Glycosphingolipid biosynthesis - ganglio series: 1, 1
- vicianin bioactivation: 1, 1
- Drug metabolism - other enzymes: 1, 1
- C5-Branched dibasic acid metabolism: 1, 1
- sedoheptulose bisphosphate bypass: 1, 3
- Glyoxylate and dicarboxylate metabolism: 1, 2
- pentose phosphate pathway (oxidative branch) I: 1, 1
- superpathway of pentose and pentitol degradation: 1, 1
- superpathway of chorismate metabolism: 1, 0
- enterobacterial common antigen biosynthesis: 1, 0
- L-leucine degradation I: 1, 0
- L-isoleucine degradation I: 1, 0

Biomass reaction GramPositiveBiomass auto biomass: 41.2914 ATP + 0.00793966 NAD + 0.00793966 NADP + 0.00793966 CoA + 0.00793966 FAD + 0.00793966 Pyridoxal phosphate + 0.00793966 S-Adenosyl-L-methionine + 0.261005 L-Glutamate + 0.00793966 Heme + 0.00793966 Mn2+ + 0.409331 Glycine + 0.00793966 Zn2+ + 0.267561 L-Alanine + 0.0424026 GTP + 0.323695 L-Lysine + 0.148326 L-Aspartate + 0.00793966 GSH + 0.00793966 Sulfate + 0.193398 L-Arginine + 0.0261242 CTP + 0.261005 L-Glutamine + 0.216753 L-Serine + 0.00793966 TPP + 0.00793966 Cu2+ + 0.113498 L-Methionine + 0.0282247 UTP + 0.00793966 Ca2+ + 0.0544956 L-Tryptophan + 0.176189 L-Phenylalanine + 41.257 H+ + 0.11104 L-Tyrosine + 0.056954 L-Cysteine + 0.00793966 Tetrahydrofolate + 0.00793966 Cl- + 0.34746 L-Leucine + 0.0176856 dATP + 0.00793966 Putrescine + 0.0819482 L-Histidine + 0.161028 L-Proline + 0.148326 L-Asparagine + 0.00793966 Co2+ + 0.307716 L-Valine + 0.186842 L-Threonine + 0.00793966 Calomide + 0.00793966 10-Formyltetrahydrofolate + 0.00793966 K+ + 0.00793966 Riboflavin + 0.0091922 dGTP + 0.00793966 Mg + 0.00793966 Spermidine + 0.270429 L-Isoleucine + 0.00793966 5-Methyltetrahydrofolate + 0.0091922 dCTP + 0.0176856 TTP + 0.00793966 Siroheme + 0.00180606 Bactoprenyl diphosphate + 0.00793966 Fe2+ + 0.00793966 fe3 + 0.00180606 tcam + 0.00793966 ACP + 0.00793966 2-Demethylmenaquinone 8 + 0.00793966 Menaquinone 8 + 0.00858713 phosphatidylethanolamine dioctadecanoyl + 0.00858713 Phosphatidylglycerol dioctadecanoyl + 0.00793966 Ubiquinone-8 + 0.00180606 Peptidoglycan polymer (n subunits) + 0.00180606 glycerol teichoic acid (n=45), linked, unsubstituted + 0.00180606 glycerol teichoic acid (n=45), linked, D-ala substituted + 0.00180606 glycerol teichoic acid (n=45), linked, glucose substituted + 0.00858713 Diisoheptadecanoylphosphatidylethanolamine + 0.00858713 Dianteisoheptadecanoylphosphatidylethanolamine + 0.00858713 Diisoheptadecanoylphosphatidylglycerol + 0.00858713 Dianteisoheptadecanoylphosphatidylglycerol + 0.00180606 Stearoyllipoteichoic acid (n=24), linked, unsubstituted + 0.00180606 Isoheptadecanoyllipoteichoic acid (n=24), linked, unsubstituted + 0.00180606 Anteisoheptadecanoyllipoteichoic acid (n=24), linked, unsubstituted + 0.00180606 Stearoyllipoteichoic acid (n=24), linked, glucose substituted + 0.00180606 Isoheptadecanoyllipoteichoic acid (n=24), linked, glucose substituted + 0.00180606 Anteisoheptadecanoyllipoteichoic acid (n=24), linked, glucose substituted + 0.00180606 Stearoyllipoteichoic acid (n=24), linked, N-acetyl-D-glucosamine + 0.00180606 Isoheptadecanoyllipoteichoic acid (n=24), linked, N-acetyl-D-glucosamine + 0.00180606 Anteisoheptadecanoyllipoteichoic acid (n=24), linked, N-acetyl-D-glucosamine + 0.00180606 Stearoyllipoteichoic acid (n=24), linked, D-alanine substituted + 0.00180606 Isoheptadecanoyllipoteichoic acid (n=24), linked, D-alanine substituted + 0.00180606 Anteisoheptadecanoyllipoteichoic acid (n=24), linked, D-alanine substituted + 0.00858713 Stearoylcardiolipin (B. subtilis) + 0.00858713 Isoheptadecanoylcardiolipin (B. subtilis) + 0.00858713 Anteisoheptadecanoylcardiolipin (B. subtilis) + Protein biosynthesis + DNA replication + RNA transcription => 45.354 H2O + 41.257 ADP + 41.2491 Phosphate + 0.184902 PPi + 0.00793966 Dimethylbenzimidazole + 0.00793966 Cobinamide + Biomass + 0.00793966 apo-ACP + 0.00722423 Peptidoglycan polymer (n-1 subunits)